dTDP-L-rhamnose biosynthesis in an organism or community that the file does not name
Subsystem of filtered-Reactions.tbl (DriesClose/Validation-PaRMMoSaHN), a genome-scale metabolic model of an organism or community that the file does not name. It holds 4 reactions and 3 genes.

1. dTTP:alpha-D-glucose-1-phosphate thymidylyltransferase (rxn01675_c0), EC 2.7.7.24
   Glucose-1-phosphate + TTP ⇌ PPi + dTDPglucose  (cytosol)
   Genes: MAHDIM_01585
   KEGG R02328; MetaNetX MNXR99846

2. dTDPglucose 4,6-hydro-lyase (rxn01997_c0), EC 4.2.1.46
   dTDPglucose → H2O + dTDP-4-oxo-6-deoxy-D-glucose  (cytosol)
   Genes: MAHDIM_01605
   KEGG R06513; MetaNetX MNXR104761

3. dTDP-6-deoxy-L-mannose:NADP+ 4-oxidoreductase (rxn02003_c0), EC 1.1.1.133
   NADP + dTDP-rhamnose ⇌ H+ + NADPH + dTDP-4-oxo-L-rhamnose  (cytosol)
   Genes: MAHDIM_01620
   KEGG R02777; MetaNetX MNXR104760

4. dTDP-6-deoxy-L-mannose:NADP+ 4-oxidoreductase (rxn03269_c0), EC 1.1.1.133
   NADP + GDP-L-rhamnose ⇌ H+ + NADPH + GDP-4-oxo-L-rhamnose  (cytosol)
   Genes: MAHDIM_01620